pyridoxal 5'-phosphate biosynthesis I in an organism or community that the file does not name
Subsystem of GCA_000165735.1 (dienerlab/2026_strain_course), a genome-scale metabolic model of an organism or community that the file does not name. It holds 4 reactions and 5 genes.

1. D-erythrose 4-phosphate:NAD+ oxidoreductase (rxn01331_c0), EC 1.2.1.72
   H2O + NAD + D-Erythrose4-phosphate <=> 2 H+ + NADH + 4-Phosphoerythronate  (cytosol)
   Genes: GL538212_1_93 or GL538212_1_95 or GL538212_1_97
   KEGG R01825; MetaNetX MNXR97842

2. 3-Phosphoserine:2-oxoglutarate aminotransferase (rxn02914_c0), EC 2.6.1.52
   2-Oxoglutarate + phosphoserine <=> L-Glutamate + 3-Phosphonooxypyruvate  (cytosol)
   Genes: GL538208_1_309
   KEGG R04173; MetaNetX MNXR103225

3. O-Phospho-4-hydroxy-L-threonine:2-oxoglutarate aminotransferase (rxn03445_c0), EC 2.6.1.52
   2-Oxoglutarate + 4-(Phosphonooxy)-threonine <=> L-Glutamate + 2-Oxo-3-hydroxy-4-phosphobutanoate  (cytosol)
   Genes: GL538208_1_309
   KEGG R05085; MetaNetX MNXR102169

4. 1-Deoxy-D-xylulose-5-phosphate pyruvate-lyase (carboxylating) (rxn03909_c0), EC 2.2.1.7
   H+ + Pyruvate + Glyceraldehyde3-phosphate => CO2 + 1-deoxy-D-xylulose5-phosphate  (cytosol)
   Genes: GL538187_1_24
   KEGG R05636; MetaNetX MNXR97831